Metabolic pathways - Phytohabitans suffuscus (part 1 of 10)
KEGG pathway psuu01100
Organism: Phytohabitans suffuscus (Prokaryotes > Bacteria > Actinomycetota > Phytohabitans)
Genes are placed on KEGG's reference pathway by orthology. The organism may not use every step.
Class: Pathway map

[beta-Oxidation (module M00087, complete in this genome)]
Step 1: Palmitoyl-CoA <=> trans-Hexadec-2-enoyl-CoA. Palmitoyl-CoA + FAD <=> trans-Hexadec-2-enoyl-CoA + FADH2 (R01279, EC 1.3.8.7, 1.3.8.8). Catalysed by acyl-CoA dehydrogenase: Psuf_000940, acd_1 (Psuf_003730), Psuf_010760, Psuf_012000, acd_2 (Psuf_058980), acd_3 (Psuf_059280), Psuf_065350, acd_4 (Psuf_087900); long-chain-acyl-CoA dehydrogenase: Psuf_050940.
Step 2: trans-Hexadec-2-enoyl-CoA <=> (S)-3-Hydroxyhexadecanoyl-CoA. (S)-3-Hydroxyhexadecanoyl-CoA <=> trans-Hexadec-2-enoyl-CoA + H2O (R04738, EC 4.2.1.17). Catalysed by enoyl-CoA hydratase: Psuf_047520, Psuf_059350; 3-hydroxyacyl-CoA dehydrogenase / enoyl-CoA hydratase / 3-hydroxybutyryl-CoA epimerase: Psuf_001520.
Step 3: (S)-3-Hydroxyhexadecanoyl-CoA <=> 3-Oxopalmitoyl-CoA. (S)-3-Hydroxyhexadecanoyl-CoA + NAD+ <=> 3-Oxopalmitoyl-CoA + NADH + H+ (R04737, EC 1.1.1.35). Catalysed by 3-hydroxyacyl-CoA dehydrogenase / enoyl-CoA hydratase / 3-hydroxybutyryl-CoA epimerase: Psuf_001520.
Step 4: 3-Oxopalmitoyl-CoA <=> Tetradecanoyl-CoA + Acetyl-CoA. Tetradecanoyl-CoA + Acetyl-CoA <=> CoA + 3-Oxopalmitoyl-CoA (R03991, EC 2.3.1.16). Catalysed by acetyl-CoA acyltransferase: atoB_2 (Psuf_059250), Psuf_010940, fadA_1 (Psuf_012070), fadA_2 (Psuf_033610), fadA_3 (Psuf_051990).
Step 5: Tetradecanoyl-CoA <=> trans-Tetradec-2-enoyl-CoA. Tetradecanoyl-CoA + FAD <=> trans-Tetradec-2-enoyl-CoA + FADH2 (R03990, EC 1.3.8.7, 1.3.8.8). Catalysed by acyl-CoA dehydrogenase: Psuf_000940, acd_1, Psuf_010760, Psuf_012000, acd_2, acd_3, Psuf_065350, acd_4; long-chain-acyl-CoA dehydrogenase: Psuf_050940.
Step 6: trans-Tetradec-2-enoyl-CoA <=> (S)-3-Hydroxytetradecanoyl-CoA. (S)-3-Hydroxytetradecanoyl-CoA <=> trans-Tetradec-2-enoyl-CoA + H2O (R04740, EC 4.2.1.17). Catalysed by enoyl-CoA hydratase: Psuf_047520, Psuf_059350; 3-hydroxyacyl-CoA dehydrogenase / enoyl-CoA hydratase / 3-hydroxybutyryl-CoA epimerase: Psuf_001520.
Step 7: (S)-3-Hydroxytetradecanoyl-CoA <=> 3-Oxotetradecanoyl-CoA. (S)-3-Hydroxytetradecanoyl-CoA + NAD+ <=> 3-Oxotetradecanoyl-CoA + NADH (R04739, EC 1.1.1.35). Catalysed by 3-hydroxyacyl-CoA dehydrogenase / enoyl-CoA hydratase / 3-hydroxybutyryl-CoA epimerase: Psuf_001520.
Step 8: 3-Oxotetradecanoyl-CoA <=> Lauroyl-CoA + Acetyl-CoA. Lauroyl-CoA + Acetyl-CoA <=> CoA + 3-Oxotetradecanoyl-CoA (R03858, EC 2.3.1.16). Catalysed by acetyl-CoA acyltransferase: atoB_2, Psuf_010940, fadA_1, fadA_2, fadA_3.
Step 9: Lauroyl-CoA <=> 2-trans-Dodecenoyl-CoA. Lauroyl-CoA + FAD <=> 2-trans-Dodecenoyl-CoA + FADH2 (R03857, EC 1.3.8.7, 1.3.8.8). Catalysed by acyl-CoA dehydrogenase: Psuf_000940, acd_1, Psuf_010760, Psuf_012000, acd_2, acd_3, Psuf_065350, acd_4; long-chain-acyl-CoA dehydrogenase: Psuf_050940.
Step 10: 2-trans-Dodecenoyl-CoA <=> (S)-3-Hydroxydodecanoyl-CoA. (S)-3-Hydroxydodecanoyl-CoA <=> 2-trans-Dodecenoyl-CoA + H2O (R04170, EC 4.2.1.17). Catalysed by enoyl-CoA hydratase: Psuf_047520, Psuf_059350; 3-hydroxyacyl-CoA dehydrogenase / enoyl-CoA hydratase / 3-hydroxybutyryl-CoA epimerase: Psuf_001520.
Step 11: (S)-3-Hydroxydodecanoyl-CoA <=> 3-Oxododecanoyl-CoA. (S)-3-Hydroxydodecanoyl-CoA + NAD+ <=> 3-Oxododecanoyl-CoA + NADH + H+ (R04741, EC 1.1.1.35). Catalysed by 3-hydroxyacyl-CoA dehydrogenase / enoyl-CoA hydratase / 3-hydroxybutyryl-CoA epimerase: Psuf_001520.
Step 12: 3-Oxododecanoyl-CoA <=> Decanoyl-CoA + Acetyl-CoA. Decanoyl-CoA + Acetyl-CoA <=> CoA + 3-Oxododecanoyl-CoA (R04742, EC 2.3.1.16). Catalysed by acetyl-CoA acyltransferase: atoB_2, Psuf_010940, fadA_1, fadA_2, fadA_3.
Step 13: Decanoyl-CoA <=> trans-Dec-2-enoyl-CoA. Decanoyl-CoA + FAD <=> trans-Dec-2-enoyl-CoA + FADH2 (R04754, EC 1.3.8.7, 1.3.8.8). Catalysed by acyl-CoA dehydrogenase: Psuf_000940, acd_1, Psuf_010760, Psuf_012000, acd_2, acd_3, Psuf_065350, acd_4; long-chain-acyl-CoA dehydrogenase: Psuf_050940.
Step 14: trans-Dec-2-enoyl-CoA <=> (S)-Hydroxydecanoyl-CoA. (S)-Hydroxydecanoyl-CoA <=> trans-Dec-2-enoyl-CoA + H2O (R04744, EC 4.2.1.17). Catalysed by enoyl-CoA hydratase: Psuf_047520, Psuf_059350; 3-hydroxyacyl-CoA dehydrogenase / enoyl-CoA hydratase / 3-hydroxybutyryl-CoA epimerase: Psuf_001520.
Step 15: (S)-Hydroxydecanoyl-CoA <=> 3-Oxodecanoyl-CoA. Reaction R04743. No gene is listed for this step.
Step 16: 3-Oxodecanoyl-CoA <=> Octanoyl-CoA + Acetyl-CoA. Octanoyl-CoA + Acetyl-CoA <=> CoA + 3-Oxodecanoyl-CoA (R03778, EC 2.3.1.16). Catalysed by acetyl-CoA acyltransferase: atoB_2, Psuf_010940, fadA_1, fadA_2, fadA_3.
Step 17: Octanoyl-CoA <=> trans-Oct-2-enoyl-CoA. Octanoyl-CoA + FAD <=> trans-Oct-2-enoyl-CoA + FADH2 (R03777, EC 1.3.8.7, 1.3.8.8). Catalysed by acyl-CoA dehydrogenase: Psuf_000940, acd_1, Psuf_010760, Psuf_012000, acd_2, acd_3, Psuf_065350, acd_4; long-chain-acyl-CoA dehydrogenase: Psuf_050940.
Step 18: trans-Oct-2-enoyl-CoA <=> (S)-3-Hydroxyoctanoyl-CoA. (S)-3-Hydroxyoctanoyl-CoA <=> trans-Oct-2-enoyl-CoA + H2O (R04746, EC 4.2.1.17). Catalysed by enoyl-CoA hydratase: Psuf_047520, Psuf_059350; 3-hydroxyacyl-CoA dehydrogenase / enoyl-CoA hydratase / 3-hydroxybutyryl-CoA epimerase: Psuf_001520.
Step 19: (S)-3-Hydroxyoctanoyl-CoA <=> 3-Oxooctanoyl-CoA. (S)-3-Hydroxyoctanoyl-CoA + NAD+ <=> 3-Oxooctanoyl-CoA + NADH + H+ (R04745, EC 1.1.1.35). Catalysed by 3-hydroxyacyl-CoA dehydrogenase / enoyl-CoA hydratase / 3-hydroxybutyryl-CoA epimerase: Psuf_001520.
Step 20: 3-Oxooctanoyl-CoA <=> Hexanoyl-CoA + Acetyl-CoA. Hexanoyl-CoA + Acetyl-CoA <=> CoA + 3-Oxooctanoyl-CoA (R04747, EC 2.3.1.16). Catalysed by acetyl-CoA acyltransferase: atoB_2, Psuf_010940, fadA_1, fadA_2, fadA_3.
Step 21: Hexanoyl-CoA <=> trans-Hex-2-enoyl-CoA. Hexanoyl-CoA + FAD <=> trans-Hex-2-enoyl-CoA + FADH2 (R04751, EC 1.3.8.7, 1.3.8.8). Catalysed by acyl-CoA dehydrogenase: Psuf_000940, acd_1, Psuf_010760, Psuf_012000, acd_2, acd_3, Psuf_065350, acd_4; long-chain-acyl-CoA dehydrogenase: Psuf_050940.
Step 22: trans-Hex-2-enoyl-CoA <=> (S)-Hydroxyhexanoyl-CoA. (S)-Hydroxyhexanoyl-CoA <=> trans-Hex-2-enoyl-CoA + H2O (R04749, EC 4.2.1.17). Catalysed by enoyl-CoA hydratase: Psuf_047520, Psuf_059350; 3-hydroxyacyl-CoA dehydrogenase / enoyl-CoA hydratase / 3-hydroxybutyryl-CoA epimerase: Psuf_001520.
Step 23: (S)-Hydroxyhexanoyl-CoA <=> 3-Oxohexanoyl-CoA. (S)-Hydroxyhexanoyl-CoA + NAD+ <=> 3-Oxohexanoyl-CoA + NADH + H+ (R04748, EC 1.1.1.35). Catalysed by 3-hydroxyacyl-CoA dehydrogenase / enoyl-CoA hydratase / 3-hydroxybutyryl-CoA epimerase: Psuf_001520.
Step 24: 3-Oxohexanoyl-CoA <=> Butanoyl-CoA + Acetyl-CoA. Acetyl-CoA + Butanoyl-CoA <=> CoA + 3-Oxohexanoyl-CoA (R01177, EC 2.3.1.16, 2.3.1.9). Catalysed by acetyl-CoA C-acetyltransferase: Psuf_001530, Psuf_034250, atoB_1 (Psuf_042650), Psuf_047010, atoB_2, Psuf_093900; acetyl-CoA acyltransferase: atoB_2, Psuf_010940, fadA_1, fadA_2, fadA_3.
Step 25: Butanoyl-CoA <=> Crotonoyl-CoA. Butanoyl-CoA + FAD <=> FADH2 + Crotonoyl-CoA (R01175, EC 1.3.8.7). Catalysed by acyl-CoA dehydrogenase: Psuf_000940, acd_1, Psuf_010760, Psuf_012000, acd_2, acd_3, Psuf_065350, acd_4.
Step 26: Crotonoyl-CoA <=> (S)-3-Hydroxybutanoyl-CoA. (S)-3-Hydroxybutanoyl-CoA <=> Crotonoyl-CoA + H2O (R03026, EC 4.2.1.17). Catalysed by enoyl-CoA hydratase: Psuf_047520, Psuf_059350; 3-hydroxyacyl-CoA dehydrogenase / enoyl-CoA hydratase / 3-hydroxybutyryl-CoA epimerase: Psuf_001520.
Step 27: (S)-3-Hydroxybutanoyl-CoA <=> Acetoacetyl-CoA. (S)-3-Hydroxybutanoyl-CoA + NAD+ <=> Acetoacetyl-CoA + NADH + H+ (R01975, EC 1.1.1.35). Catalysed by 3-hydroxyacyl-CoA dehydrogenase / enoyl-CoA hydratase / 3-hydroxybutyryl-CoA epimerase: Psuf_001520.
Step 28: Acetoacetyl-CoA <=> Acetyl-CoA. 2 Acetyl-CoA <=> CoA + Acetoacetyl-CoA (R00238, EC 2.3.1.16, 2.3.1.9). Catalysed by acetyl-CoA C-acetyltransferase: Psuf_001530, Psuf_034250, atoB_1, Psuf_047010, atoB_2, Psuf_093900; acetyl-CoA acyltransferase: atoB_2, Psuf_010940, fadA_1, fadA_2, fadA_3.

[Citrate cycle (TCA cycle, Krebs cycle) (module M00009, complete in this genome)]
Step 1: Acetyl-CoA + Oxaloacetate <=> Citrate. Citrate + CoA <=> Acetyl-CoA + H2O + Oxaloacetate (R00351, EC 2.3.3.1). Catalysed by citrate synthase: Psuf_037990, Psuf_038000, gltA (Psuf_088700).
Step 2: Citrate <=> Isocitrate. Citrate <=> cis-Aconitate + H2O (R01325, EC 4.2.1.3). Catalysed by aconitate hydratase: acnA (Psuf_007070). Then: Isocitrate <=> cis-Aconitate + H2O (R01900, EC 4.2.1.3). Catalysed by aconitate hydratase: acnA. Alternatively: Citrate <=> Isocitrate (R01324, EC 4.2.1.3). Catalysed by aconitate hydratase: acnA.
Step 3: Isocitrate <=> 2-Oxoglutarate. Isocitrate + NADP+ <=> Oxalosuccinate + NADPH + H+ (R01899, EC 1.1.1.42). Catalysed by isocitrate dehydrogenase: icd (Psuf_041900). Then: Oxalosuccinate <=> 2-Oxoglutarate + CO2 (R00268, EC 1.1.1.42). Catalysed by isocitrate dehydrogenase: icd. Alternatively: Isocitrate + NADP+ <=> 2-Oxoglutarate + CO2 + NADPH + H+ (R00267, EC 1.1.1.42). Catalysed by isocitrate dehydrogenase: icd.
Step 4: 2-Oxoglutarate + Enzyme N6-(lipoyl)lysine => [Dihydrolipoyllysine-residue succinyltransferase] S-succinyldihydrolipoyllysine. 2-Oxoglutarate + Thiamin diphosphate <=> 3-Carboxy-1-hydroxypropyl-ThPP + CO2 (R00621, EC 1.2.4.2). Catalysed by multifunctional 2-oxoglutarate metabolism enzyme: kgd (Psuf_044190). Then: 3-Carboxy-1-hydroxypropyl-ThPP + Enzyme N6-(lipoyl)lysine <=> [Dihydrolipoyllysine-residue succinyltransferase] S-succinyldihydrolipoyllysine + Thiamin diphosphate (R03316, EC 1.2.4.2). Catalysed by multifunctional 2-oxoglutarate metabolism enzyme: kgd. Alternatively: 2-Oxoglutarate + Enzyme N6-(lipoyl)lysine <=> [Dihydrolipoyllysine-residue succinyltransferase] S-succinyldihydrolipoyllysine + CO2 (R01700, EC 1.2.4.2). Catalysed by multifunctional 2-oxoglutarate metabolism enzyme: kgd.
Step 5: [Dihydrolipoyllysine-residue succinyltransferase] S-succinyldihydrolipoyllysine => Succinyl-CoA + Enzyme N6-(dihydrolipoyl)lysine. Succinyl-CoA + Enzyme N6-(dihydrolipoyl)lysine <=> CoA + [Dihydrolipoyllysine-residue succinyltransferase] S-succinyldihydrolipoyllysine (R02570, EC 2.3.1.61). Catalysed by multifunctional 2-oxoglutarate metabolism enzyme: kgd.
Step 6: Enzyme N6-(dihydrolipoyl)lysine <=> Enzyme N6-(lipoyl)lysine. Enzyme N6-(dihydrolipoyl)lysine + NAD+ <=> Enzyme N6-(lipoyl)lysine + NADH + H+ (R07618, EC 1.8.1.4). Catalysed by dihydrolipoyl dehydrogenase: Psuf_013520, pdhD_2 (Psuf_088530).
* Alternative to steps 4-5: 2-Oxoglutarate <=> Succinyl-CoA. 2 Reduced ferredoxin + Succinyl-CoA + CO2 + 2 H+ <=> 2 Oxidized ferredoxin + 2-Oxoglutarate + CoA (R01197, EC 1.2.7.11, 1.2.7.3). Catalysed by 2-oxoglutarate/2-oxoacid ferredoxin oxidoreductase subunit alpha: Psuf_027370; 2-oxoglutarate/2-oxoacid ferredoxin oxidoreductase subunit beta: Psuf_027380.
Step 7: Succinyl-CoA <=> Succinate. ATP + Succinate + CoA <=> ADP + Orthophosphate + Succinyl-CoA (R00405, EC 6.2.1.5). Catalysed by succinyl-CoA synthetase alpha subunit: Psuf_041780; succinyl-CoA synthetase beta subunit: sucC1 (Psuf_041770).
Step 8: Succinate <=> Fumarate. Quinone + Succinate <=> Hydroquinone + Fumarate (R02164, EC 1.3.5.1). Catalysed by succinate dehydrogenase flavoprotein subunit: Psuf_024850, sdhA (Psuf_077250); succinate dehydrogenase iron-sulfur subunit: Psuf_024860, sdhB (Psuf_077240); succinate dehydrogenase cytochrome b subunit: sdhC (Psuf_077260).
Step 9: Fumarate <=> (S)-Malate. (S)-Malate <=> Fumarate + H2O (R01082, EC 4.2.1.2). Catalysed by fumarate hydratase, class I: Psuf_029040; fumarate hydratase, class II: fumC (Psuf_029020).
Step 10: (S)-Malate <=> Oxaloacetate. (S)-Malate + NAD+ <=> Oxaloacetate + NADH + H+ (R00342, EC 1.1.1.37). Catalysed by malate dehydrogenase: mdh (Psuf_041880).

[Catechol meta-cleavage, catechol => acetyl-CoA / 4-methylcatechol => propanoyl-CoA (module M00569, complete in this genome)]
Step 1: Catechol <=> 2-Hydroxymuconate semialdehyde. Catechol + Oxygen <=> 2-Hydroxymuconate semialdehyde (R00816, EC 1.13.11.2). Catalysed by catechol 2,3-dioxygenase: Psuf_068270.
Step 2: 2-Hydroxymuconate semialdehyde <=> 2-Hydroxymuconate. 2-Hydroxymuconate semialdehyde + NAD+ + H2O <=> 2-Hydroxymuconate + NADH + H+ (R02762, EC 1.2.1.85). Catalysed by aminomuconate-semialdehyde/2-hydroxymuconate-6-semialdehyde dehydrogenase: Psuf_068120, Psuf_082380, Psuf_082390.
Step 3: 2-Hydroxymuconate <=> gamma-Oxalocrotonate (R03966, EC 5.3.2.6). Catalysed by 4-oxalocrotonate tautomerase: Psuf_068130.
Step 4: gamma-Oxalocrotonate <=> 2-Hydroxy-2,4-pentadienoate. gamma-Oxalocrotonate <=> 2-Hydroxy-2,4-pentadienoate + CO2 (R02602, EC 4.1.1.77). Catalysed by 2-oxo-3-hexenedioate decarboxylase: Psuf_068140.
* Alternative to steps 2-4: 2-Hydroxymuconate semialdehyde <=> 2-Hydroxy-2,4-pentadienoate. 2-Hydroxy-2,4-pentadienoate + Formate <=> 2-Hydroxymuconate semialdehyde + H2O (R02604, EC 3.7.1.9). Catalysed by 2-hydroxymuconate-semialdehyde hydrolase: Psuf_068110, Psuf_083190.
Step 5: 2-Hydroxy-2,4-pentadienoate <=> 4-Hydroxy-2-oxopentanoate. 2-Hydroxy-2,4-pentadienoate + H2O <=> 4-Hydroxy-2-oxopentanoate (R02601, EC 4.2.1.80). Catalysed by 2-keto-4-pentenoate hydratase: Psuf_010710, Psuf_068170, Psuf_074070.
Step 6: 4-Hydroxy-2-oxopentanoate <=> Pyruvate + Acetaldehyde. Acetaldehyde + Pyruvate <=> 4-Hydroxy-2-oxopentanoate (R00750, EC 4.1.3.39). Catalysed by 4-hydroxy 2-oxovalerate aldolase: Psuf_010690, mhpE (Psuf_068150).
Step 7: Acetaldehyde <=> Acetyl-CoA. Acetaldehyde + CoA + NAD+ <=> Acetyl-CoA + NADH + H+ (R00228, EC 1.2.1.10). Catalysed by acetaldehyde dehydrogenase: Psuf_010700, mhpF (Psuf_068160).
Step 8: New starting compound: 4-Methylcatechol <=> 2-Hydroxy-5-methyl-cis,cis-muconic semialdehyde. 4-Methylcatechol + Oxygen <=> 2-Hydroxy-5-methyl-cis,cis-muconic semialdehyde (R05295, EC 1.13.11.2). Catalysed by catechol 2,3-dioxygenase: Psuf_068270.
Step 9: 2-Hydroxy-5-methyl-cis,cis-muconic semialdehyde <=> 2-Hydroxy-5-methyl-cis,cis-muconate. 2-Hydroxy-5-methyl-cis,cis-muconic semialdehyde + NAD+ + H2O <=> 2-Hydroxy-5-methyl-cis,cis-muconate + NADH + H+ (R05353, EC 1.2.1.85). Catalysed by aminomuconate-semialdehyde/2-hydroxymuconate-6-semialdehyde dehydrogenase: Psuf_068120, Psuf_082380, Psuf_082390.
Step 10: 2-Hydroxy-5-methyl-cis,cis-muconate <=> 2-Oxo-5-methyl-cis-muconate (R05389, EC 5.3.2.6). Catalysed by 4-oxalocrotonate tautomerase: Psuf_068130.
Step 11: 2-Oxo-5-methyl-cis-muconate <=> 2-Hydroxy-cis-hex-2,4-dienoate. 2-Oxo-5-methyl-cis-muconate <=> 2-Hydroxy-cis-hex-2,4-dienoate + CO2 (R05374, EC 4.1.1.77). Catalysed by 2-oxo-3-hexenedioate decarboxylase: Psuf_068140.
* Alternative to steps 9-11: 2-Hydroxy-5-methyl-cis,cis-muconic semialdehyde <=> 2-Hydroxy-cis-hex-2,4-dienoate. 2-Hydroxy-5-methyl-cis,cis-muconic semialdehyde + H2O <=> Formate + 2-Hydroxy-cis-hex-2,4-dienoate (R05865, EC 3.7.1.9). Catalysed by 2-hydroxymuconate-semialdehyde hydrolase: Psuf_068110, Psuf_083190.
Step 12: 2-Hydroxy-cis-hex-2,4-dienoate <=> 4-Hydroxy-2-oxohexanoic acid. Reaction R05864. No gene is listed for this step.
Step 13: 4-Hydroxy-2-oxohexanoic acid <=> Pyruvate + Propanal. Reaction R05298. No gene is listed for this step.
Step 14: Propanal <=> Propanoyl-CoA. Reaction R09097. No gene is listed for this step.

[Pentose phosphate pathway (Pentose phosphate cycle) (module M00004, complete in this genome)]
Step 1: beta-D-Glucose 6-phosphate <=> D-Glucono-1,5-lactone 6-phosphate. beta-D-Glucose 6-phosphate + NADP+ <=> D-Glucono-1,5-lactone 6-phosphate + NADPH + H+ (R02736, EC 1.1.1.363, 1.1.1.49). Catalysed by glucose-6-phosphate 1-dehydrogenase: zwf (Psuf_007490). Alternatively: beta-D-Glucose 6-phosphate + NAD+ <=> D-Glucono-1,5-lactone 6-phosphate + NADH + H+ (R10907, EC 1.1.1.363). Catalysed by glucose-6-phosphate 1-dehydrogenase: zwf.
Step 2: D-Glucono-1,5-lactone 6-phosphate <=> 6-Phospho-D-gluconate. D-Glucono-1,5-lactone 6-phosphate + H2O <=> 6-Phospho-D-gluconate (R02035, EC 3.1.1.31). Catalysed by 6-phosphogluconolactonase: pgl (Psuf_007510); 6-phosphogluconolactonase: Psuf_045530.
Step 3: 6-Phospho-D-gluconate <=> D-Ribulose 5-phosphate. 6-Phospho-D-gluconate + NADP+ <=> D-Ribulose 5-phosphate + CO2 + NADPH + H+ (R01528, EC 1.1.1.44). Catalysed by 6-phosphogluconate dehydrogenase: Psuf_032340, Psuf_044910. Alternatively: 6-Phospho-D-gluconate + NAD+ <=> D-Ribulose 5-phosphate + CO2 + NADH + H+ (R10221, EC 1.1.1.343). Catalysed by 6-phosphogluconate dehydrogenase: Psuf_032340, Psuf_044910.
Step 4: D-Ribulose 5-phosphate <=> D-Xylulose 5-phosphate (R01529, EC 5.1.3.1). Catalysed by ribulose-phosphate 3-epimerase: rpe (Psuf_064010).
Step 5: From the product of step 3: D-Ribulose 5-phosphate <=> D-Ribose 5-phosphate. D-Ribose 5-phosphate <=> D-Ribulose 5-phosphate (R01056, EC 5.3.1.6). Catalysed by ribose 5-phosphate isomerase B: Psuf_019290, rpiB (Psuf_075980), Psuf_084870.
Step 6: D-Ribose 5-phosphate + D-Xylulose 5-phosphate <=> Sedoheptulose 7-phosphate + D-Glyceraldehyde 3-phosphate. Sedoheptulose 7-phosphate + D-Glyceraldehyde 3-phosphate <=> D-Ribose 5-phosphate + D-Xylulose 5-phosphate (R01641, EC 2.2.1.1). Catalysed by transketolase: tktA (Psuf_007460), Psuf_054940, Psuf_093620, Psuf_093630.
Step 7: Sedoheptulose 7-phosphate + D-Glyceraldehyde 3-phosphate <=> D-Erythrose 4-phosphate + D-Fructose 6-phosphate (R08575, EC 2.2.1.2). Catalysed by transaldolase: tal2 (Psuf_007470).
Step 8: D-Erythrose 4-phosphate + D-Xylulose 5-phosphate <=> D-Fructose 6-phosphate + D-Glyceraldehyde 3-phosphate. D-Fructose 6-phosphate + D-Glyceraldehyde 3-phosphate <=> D-Erythrose 4-phosphate + D-Xylulose 5-phosphate (R01067, EC 2.2.1.1). Catalysed by transketolase: tktA, Psuf_054940, Psuf_093620, Psuf_093630.
Step 9: D-Fructose 6-phosphate <=> alpha-D-Glucose 6-phosphate. alpha-D-Glucose 6-phosphate <=> D-Fructose 6-phosphate (R13199, EC 5.3.1.9). Catalysed by glucose-6-phosphate isomerase: pgi (Psuf_007480), pgi2 (Psuf_045190); glucose/mannose-6-phosphate isomerase: Psuf_023610.
Step 10: alpha-D-Glucose 6-phosphate <=> beta-D-Glucose 6-phosphate (R02739, EC 5.3.1.9). Catalysed by glucose-6-phosphate isomerase: pgi, pgi2; glucose/mannose-6-phosphate isomerase: Psuf_023610.

[Valine/isoleucine biosynthesis, pyruvate => valine / 2-oxobutanoate => isoleucine (module M00019, complete in this genome)]
Step 1: Pyruvate <=> (S)-2-Acetolactate. (S)-2-Acetolactate + CO2 <=> 2 Pyruvate (R00226, EC 2.2.1.6). Catalysed by acetolactate synthase I/II/III large subunit: ilvB_1 (Psuf_003700), Psuf_018590, ilvB_3 (Psuf_047990), ilvB_4 (Psuf_067440), Psuf_076160, Psuf_087760; acetolactate synthase I/III small subunit: ilvH (Psuf_048000).
Step 2: (S)-2-Acetolactate <=> 3-Hydroxy-3-methyl-2-oxobutanoic acid (R05071, EC 1.1.1.86). Catalysed by ketol-acid reductoisomerase: ilvC (Psuf_048010).
Step 3: 3-Hydroxy-3-methyl-2-oxobutanoic acid => (R)-2,3-Dihydroxy-3-methylbutanoate. (R)-2,3-Dihydroxy-3-methylbutanoate + NADP+ <=> 3-Hydroxy-3-methyl-2-oxobutanoic acid + NADPH + H+ (R04440, EC 1.1.1.86). Catalysed by ketol-acid reductoisomerase: ilvC.
* Alternative to steps 2-3: (S)-2-Acetolactate => (R)-2,3-Dihydroxy-3-methylbutanoate. (R)-2,3-Dihydroxy-3-methylbutanoate + NADP+ <=> (S)-2-Acetolactate + NADPH + H+ (R04439, EC 1.1.1.86). Catalysed by ketol-acid reductoisomerase: ilvC.
Step 4: (R)-2,3-Dihydroxy-3-methylbutanoate <=> 3-Methyl-2-oxobutanoic acid. (R)-2,3-Dihydroxy-3-methylbutanoate <=> 3-Methyl-2-oxobutanoic acid + H2O (R04441, EC 4.2.1.9). Catalysed by dihydroxy-acid dehydratase: ilvD (Psuf_047970).
Step 5: 3-Methyl-2-oxobutanoic acid <=> L-Valine. L-Valine + 2-Oxoglutarate <=> 3-Methyl-2-oxobutanoic acid + L-Glutamate (R01214, EC 2.6.1.42). Catalysed by branched-chain amino acid aminotransferase: Psuf_048080, ilvE2 (Psuf_085270).
Step 6: New starting compound: 2-Oxobutanoate <=> (S)-2-Aceto-2-hydroxybutanoate. Pyruvate + 2-Oxobutanoate <=> (S)-2-Aceto-2-hydroxybutanoate + CO2 (R08648, EC 2.2.1.6). Catalysed by acetolactate synthase I/II/III large subunit: ilvB_1, Psuf_018590, ilvB_3, ilvB_4, Psuf_076160, Psuf_087760; acetolactate synthase I/III small subunit: ilvH.
Step 7: (S)-2-Aceto-2-hydroxybutanoate <=> (R)-3-Hydroxy-3-methyl-2-oxopentanoate (R05069, EC 1.1.1.86). Catalysed by ketol-acid reductoisomerase: ilvC.
Step 8: (R)-3-Hydroxy-3-methyl-2-oxopentanoate => (R)-2,3-Dihydroxy-3-methylpentanoate. (R)-2,3-Dihydroxy-3-methylpentanoate + NADP+ <=> (R)-3-Hydroxy-3-methyl-2-oxopentanoate + NADPH + H+ (R05068, EC 1.1.1.86). Catalysed by ketol-acid reductoisomerase: ilvC.
Step 9: (R)-2,3-Dihydroxy-3-methylpentanoate <=> (S)-3-Methyl-2-oxopentanoic acid. (R)-2,3-Dihydroxy-3-methylpentanoate <=> (S)-3-Methyl-2-oxopentanoic acid + H2O (R05070, EC 4.2.1.9). Catalysed by dihydroxy-acid dehydratase: ilvD.
Step 10: (S)-3-Methyl-2-oxopentanoic acid <=> L-Isoleucine. L-Isoleucine + 2-Oxoglutarate <=> (S)-3-Methyl-2-oxopentanoic acid + L-Glutamate (R02199, EC 2.6.1.42). Catalysed by branched-chain amino acid aminotransferase: Psuf_048080, ilvE2.

[De novo purine biosynthesis, PRPP + glutamine => IMP (module M00048, complete in this genome)]
Step 1: 5-Phospho-alpha-D-ribose 1-diphosphate + L-Glutamine <=> 5-Phosphoribosylamine. 5-Phosphoribosylamine + Diphosphate + L-Glutamate <=> L-Glutamine + 5-Phospho-alpha-D-ribose 1-diphosphate + H2O (R01072, EC 2.4.2.14). Catalysed by amidophosphoribosyltransferase: purF (Psuf_034380).
Step 2: 5-Phosphoribosylamine <=> 5'-Phosphoribosylglycinamide. ATP + 5-Phosphoribosylamine + Glycine <=> ADP + Orthophosphate + 5'-Phosphoribosylglycinamide (R04144, EC 6.3.4.13). Catalysed by phosphoribosylamine---glycine ligase: purD (Psuf_034170).
Step 3: 5'-Phosphoribosylglycinamide <=> 5'-Phosphoribosyl-N-formylglycinamide. 10-Formyltetrahydrofolate + 5'-Phosphoribosylglycinamide <=> Tetrahydrofolate + 5'-Phosphoribosyl-N-formylglycinamide (R04325, EC 2.1.2.2). Catalysed by phosphoribosylglycinamide formyltransferase 1: purN (Psuf_041830).
Step 4: 5'-Phosphoribosyl-N-formylglycinamide <=> 2-(Formamido)-N1-(5'-phosphoribosyl)acetamidine. ATP + 5'-Phosphoribosyl-N-formylglycinamide + L-Glutamine + H2O <=> ADP + Orthophosphate + 2-(Formamido)-N1-(5'-phosphoribosyl)acetamidine + L-Glutamate (R04463, EC 6.3.5.3). Catalysed by phosphoribosylformylglycinamidine synthase subunit PurS: purS (Psuf_034320); phosphoribosylformylglycinamidine synthase subunit PurQ / glutaminase: purL_1 (Psuf_034330); phosphoribosylformylglycinamidine synthase subunit PurL: purL_2 (Psuf_034340).
Step 5: 2-(Formamido)-N1-(5'-phosphoribosyl)acetamidine <=> Aminoimidazole ribotide. ATP + 2-(Formamido)-N1-(5'-phosphoribosyl)acetamidine <=> ADP + Orthophosphate + Aminoimidazole ribotide (R04208, EC 6.3.3.1). Catalysed by phosphoribosylformylglycinamidine cyclo-ligase: purM (Psuf_034390).
Step 6: Aminoimidazole ribotide <=> 5-Carboxyamino-1-(5-phospho-D-ribosyl)imidazole. ATP + Aminoimidazole ribotide + HCO3- <=> ADP + Orthophosphate + 5-Carboxyamino-1-(5-phospho-D-ribosyl)imidazole (R07404, EC 6.3.4.18). Catalysed by 5-(carboxyamino)imidazole ribonucleotide synthase: purK (Psuf_024230).
Step 7: 5-Carboxyamino-1-(5-phospho-D-ribosyl)imidazole <=> 1-(5-Phospho-D-ribosyl)-5-amino-4-imidazolecarboxylate (R07405, EC 5.4.99.18). Catalysed by 5-(carboxyamino)imidazole ribonucleotide mutase: purE (Psuf_024220).
Step 8: 1-(5-Phospho-D-ribosyl)-5-amino-4-imidazolecarboxylate <=> 1-(5'-Phosphoribosyl)-5-amino-4-(N-succinocarboxamide)-imidazole. ATP + 1-(5-Phospho-D-ribosyl)-5-amino-4-imidazolecarboxylate + L-Aspartate <=> ADP + Orthophosphate + 1-(5'-Phosphoribosyl)-5-amino-4-(N-succinocarboxamide)-imidazole (R04591, EC 6.3.2.6). Catalysed by phosphoribosylaminoimidazole-succinocarboxamide synthase: purC (Psuf_043240).
Step 9: 1-(5'-Phosphoribosyl)-5-amino-4-(N-succinocarboxamide)-imidazole <=> 1-(5'-Phosphoribosyl)-5-amino-4-imidazolecarboxamide. 1-(5'-Phosphoribosyl)-5-amino-4-(N-succinocarboxamide)-imidazole <=> Fumarate + 1-(5'-Phosphoribosyl)-5-amino-4-imidazolecarboxamide (R04559, EC 4.3.2.2). Catalysed by adenylosuccinate lyase: Psuf_034280.
Step 10: 1-(5'-Phosphoribosyl)-5-amino-4-imidazolecarboxamide <=> 1-(5'-Phosphoribosyl)-5-formamido-4-imidazolecarboxamide. 10-Formyltetrahydrofolate + 1-(5'-Phosphoribosyl)-5-amino-4-imidazolecarboxamide <=> Tetrahydrofolate + 1-(5'-Phosphoribosyl)-5-formamido-4-imidazolecarboxamide (R04560, EC 2.1.2.3). Catalysed by phosphoribosylaminoimidazolecarboxamide formyltransferase / IMP cyclohydrolase: purH (Psuf_041840).
Step 11: 1-(5'-Phosphoribosyl)-5-formamido-4-imidazolecarboxamide <=> IMP. IMP + H2O <=> 1-(5'-Phosphoribosyl)-5-formamido-4-imidazolecarboxamide (R01127, EC 3.5.4.10). Catalysed by phosphoribosylaminoimidazolecarboxamide formyltransferase / IMP cyclohydrolase: purH.

[Glycolysis (Embden-Meyerhof pathway), glucose => pyruvate (module M00001, complete in this genome)]
Step 1: alpha-D-Glucose <=> alpha-D-Glucose 6-phosphate. ATP + alpha-D-Glucose <=> ADP + alpha-D-Glucose 6-phosphate (R01786, EC 2.7.1.2). Catalysed by glucokinase: Psuf_012760, Psuf_028710, Psuf_065060, Psuf_092570. Alternatively: Polyphosphate + alpha-D-Glucose <=> Polyphosphate + alpha-D-Glucose 6-phosphate (R02189, EC 2.7.1.63). Catalysed by polyphosphate glucokinase: Psuf_009050.
Step 2: alpha-D-Glucose 6-phosphate <=> D-Fructose 6-phosphate. Reaction R13199 (pgi, pgi2, Psuf_023610), as in step 9 of module M00004.
Step 3: D-Fructose 6-phosphate <=> D-Fructose 1,6-bisphosphate. ATP + D-Fructose 6-phosphate <=> ADP + D-Fructose 1,6-bisphosphate (R00756, EC 2.7.1.11). Catalysed by ATP-dependent phosphofructokinase / diphosphate-dependent phosphofructokinase: pfkA1 (Psuf_012610).
Step 4: D-Fructose 1,6-bisphosphate <=> Glycerone phosphate + D-Glyceraldehyde 3-phosphate (R01068, EC 4.1.2.13). Catalysed by fructose-bisphosphate aldolase, class II: fba_1 (Psuf_031070), Psuf_082690, fba_2 (Psuf_092690); fructose-bisphosphate aldolase, class I: fbaB (Psuf_067280), Psuf_084660.
Step 5: Glycerone phosphate <=> D-Glyceraldehyde 3-phosphate. D-Glyceraldehyde 3-phosphate <=> Glycerone phosphate (R01015, EC 5.3.1.1). Catalysed by triosephosphate isomerase (TIM): tpiA (Psuf_007590).
Step 6: D-Glyceraldehyde 3-phosphate <=> 3-Phospho-D-glyceroyl phosphate. D-Glyceraldehyde 3-phosphate + Orthophosphate + NAD+ <=> 3-Phospho-D-glyceroyl phosphate + NADH + H+ (R01061, EC 1.2.1.12). Catalysed by glyceraldehyde 3-phosphate dehydrogenase (phosphorylating): gapA_1 (Psuf_003380), gapA_2 (Psuf_007610), gapA_3 (Psuf_054740).
Step 7: 3-Phospho-D-glyceroyl phosphate <=> 3-Phospho-D-glycerate. ATP + 3-Phospho-D-glycerate <=> ADP + 3-Phospho-D-glyceroyl phosphate (R01512, EC 2.7.2.3). Catalysed by phosphoglycerate kinase: pgk (Psuf_007600).
Step 8: 3-Phospho-D-glycerate <=> 2-Phospho-D-glycerate. 2-Phospho-D-glycerate <=> 3-Phospho-D-glycerate (R01518, EC 5.4.2.11). Catalysed by 2,3-bisphosphoglycerate-dependent phosphoglycerate mutase: gpm (Psuf_027770); 2,3-bisphosphoglycerate-dependent phosphoglycerate mutase: Psuf_088780.
Step 9: 2-Phospho-D-glycerate <=> Phosphoenolpyruvate. 2-Phospho-D-glycerate <=> Phosphoenolpyruvate + H2O (R00658, EC 4.2.1.11). Catalysed by enolase 1/2/3: eno1 (Psuf_042440).
Step 10: Phosphoenolpyruvate <=> Pyruvate. ATP + Pyruvate <=> ADP + Phosphoenolpyruvate (R00200, EC 2.7.1.40). Catalysed by pyruvate kinase: Psuf_057570.

[Histidine biosynthesis, PRPP => histidine (module M00026, complete in this genome)]
Step 1: 5-Phospho-alpha-D-ribose 1-diphosphate <=> 1-(5-Phospho-D-ribosyl)-ATP. 1-(5-Phospho-D-ribosyl)-ATP + Diphosphate <=> ATP + 5-Phospho-alpha-D-ribose 1-diphosphate (R01071, EC 2.4.2.17). Catalysed by ATP phosphoribosyltransferase: hisG (Psuf_064160).
Step 2: 1-(5-Phospho-D-ribosyl)-ATP <=> Phosphoribosyl-AMP. 1-(5-Phospho-D-ribosyl)-ATP + H2O <=> Phosphoribosyl-AMP + Diphosphate (R04035, EC 3.6.1.31). Catalysed by phosphoribosyl-ATP pyrophosphohydrolase: hisE (Psuf_064150).
Step 3: Phosphoribosyl-AMP <=> 5-(5-Phospho-D-ribosylaminoformimino)-1-(5-phosphoribosyl)-imidazole-4-carboxamide. Phosphoribosyl-AMP + H2O <=> 5-(5-Phospho-D-ribosylaminoformimino)-1-(5-phosphoribosyl)-imidazole-4-carboxamide (R04037, EC 3.5.4.19). Catalysed by phosphoribosyl-AMP cyclohydrolase: hisI (Psuf_057310).
Step 4: 5-(5-Phospho-D-ribosylaminoformimino)-1-(5-phosphoribosyl)-imidazole-4-carboxamide <=> N-(5'-Phospho-D-1'-ribulosylformimino)-5-amino-1-(5''-phospho-D-ribosyl)-4-imidazolecarboxamide (R04640, EC 5.3.1.16). Catalysed by phosphoribosyl isomerase A: priA (Psuf_057100).
Step 5: N-(5'-Phospho-D-1'-ribulosylformimino)-5-amino-1-(5''-phospho-D-ribosyl)-4-imidazolecarboxamide <=> D-erythro-1-(Imidazol-4-yl)glycerol 3-phosphate. N-(5'-Phospho-D-1'-ribulosylformimino)-5-amino-1-(5''-phospho-D-ribosyl)-4-imidazolecarboxamide + L-Glutamine <=> D-erythro-1-(Imidazol-4-yl)glycerol 3-phosphate + 1-(5'-Phosphoribosyl)-5-amino-4-imidazolecarboxamide + L-Glutamate (R04558, EC 4.3.2.10). Catalysed by imidazole glycerol-phosphate synthase subunit HisF: hisF (Psuf_057110); imidazole glycerol-phosphate synthase subunit HisH: Psuf_057080.
Step 6: D-erythro-1-(Imidazol-4-yl)glycerol 3-phosphate <=> 3-(Imidazol-4-yl)-2-oxopropyl phosphate. D-erythro-1-(Imidazol-4-yl)glycerol 3-phosphate <=> 3-(Imidazol-4-yl)-2-oxopropyl phosphate + H2O (R03457, EC 4.2.1.19). Catalysed by imidazoleglycerol-phosphate dehydratase: hisB (Psuf_057060).
Step 7: 3-(Imidazol-4-yl)-2-oxopropyl phosphate <=> L-Histidinol phosphate. L-Histidinol phosphate + 2-Oxoglutarate <=> 3-(Imidazol-4-yl)-2-oxopropyl phosphate + L-Glutamate (R03243, EC 2.6.1.9). Catalysed by histidinol-phosphate aminotransferase: pat (Psuf_029070), hisC (Psuf_057050).
Step 8: L-Histidinol phosphate <=> L-Histidinol. L-Histidinol phosphate + H2O <=> L-Histidinol + Orthophosphate (R03013, EC 3.1.3.15). Catalysed by histidinol-phosphatase (PHP family): Psuf_057960; histidinol-phosphatase: hisN (Psuf_043350).
Step 9: L-Histidinol <=> L-Histidinal. L-Histidinol + NAD+ <=> L-Histidinal + NADH + H+ (R03012, EC 1.1.1.23). Catalysed by histidinol dehydrogenase: Psuf_057030, Psuf_057040.
Step 10: L-Histidinal <=> L-Histidine. L-Histidinal + H2O + NAD+ <=> L-Histidine + NADH + H+ (R01163, EC 1.1.1.23). Catalysed by histidinol dehydrogenase: Psuf_057030, Psuf_057040.

[Lysine biosynthesis, succinyl-DAP pathway, aspartate => lysine (module M00016, complete in this genome)]
Step 1: L-Aspartate <=> 4-Phospho-L-aspartate. ATP + L-Aspartate <=> ADP + 4-Phospho-L-aspartate (R00480, EC 2.7.2.4). Catalysed by aspartate kinase: ask (Psuf_020480), Psuf_030240, lysC (Psuf_091160).
Step 2: 4-Phospho-L-aspartate <=> L-Aspartate 4-semialdehyde. L-Aspartate 4-semialdehyde + Orthophosphate + NADP+ <=> 4-Phospho-L-aspartate + NADPH + H+ (R02291, EC 1.2.1.11). Catalysed by aspartate-semialdehyde dehydrogenase: asd_1 (Psuf_030230), asd_2 (Psuf_089350).
Step 3: L-Aspartate 4-semialdehyde <=> (2S,4S)-4-Hydroxy-2,3,4,5-tetrahydrodipicolinate. L-Aspartate 4-semialdehyde + Pyruvate <=> (2S,4S)-4-Hydroxy-2,3,4,5-tetrahydrodipicolinate + H2O (R10147, EC 4.3.3.7). Catalysed by 4-hydroxy-tetrahydrodipicolinate synthase: Psuf_015320, dapA2 (Psuf_050430), dapA_1 (Psuf_055550), dapA_2 (Psuf_061160).
